One subsystem of bin31.fa_assembly.RAST.mdl (vicru93/Community-scale-metabolic-modelling-in-AD), a genome-scale metabolic model of an organism or community that the file does not name: 12 reactions and 25 genes.
The model file names no subsystems; reactions are grouped by the subsystem or pathway that their identifiers have in BiGG, VMH, KEGG or MetaCyc, so a group may be only a fragment of its pathway.

reaction | equation | compartment | EC | gene rule | PMID
N2-Acetyl-L-ornithine:2-oxoglutarate aminotransferase | 2-Oxoglutarate + N-Acetylornithine ⇌ L-Glutamate + 2-Acetamido-5-oxopentanoate | cytosol | 2.6.1.11 | (bin31.fa_assembly.RAST.CDS.1332_mRNA and bin31.fa_assembly.RAST.CDS.1332) or (bin31.fa_assembly.RAST.CDS.1282_mRNA and bin31.fa_assembly.RAST.CDS.1282 and bin31.fa_assembly.RAST.CDS.1329 and bin31.fa_assembly.RAST.CDS.1329_mRNA) | -
Acetyl-CoA:L-glutamate N-acetyltransferase | Acetyl-CoA + L-Glutamate → CoA + H+ + N-Acetyl-L-glutamate | cytosol | 2.3.1.1 | bin31.fa_assembly.RAST.CDS.631 or (bin31.fa_assembly.RAST.CDS.9_mRNA and bin31.fa_assembly.RAST.CDS.9 and bin31.fa_assembly.RAST.CDS.1418 and bin31.fa_assembly.RAST.CDS.1418_mRNA) | -
N2-Acetyl-L-ornithine:L-glutamate N-acetyltransferase | L-Glutamate + N-Acetylornithine ⇌ Ornithine + N-Acetyl-L-glutamate | cytosol | 2.3.1.35 | bin31.fa_assembly.RAST.CDS.631 | -
L-ornithine ammonia-lyase (cyclizing; L-proline-forming) | Ornithine → NH3 + L-Proline | cytosol | 4.3.1.12 | bin31.fa_assembly.RAST.CDS.380 and bin31.fa_assembly.RAST.CDS.380_mRNA | -
Carbamoyl-phosphate:L-ornithine carbamoyltransferase | Ornithine + Carbamoylphosphate → Phosphate + H+ + Citrulline | cytosol | 2.1.3.3 | bin31.fa_assembly.RAST.CDS.1076 and bin31.fa_assembly.RAST.CDS.1076_mRNA | -
L-ornithine carboxy-lyase (putrescine-forming) | Ornithine + H+ → CO2 + Putrescine | cytosol | 4.1.1.17 | - | -
ATP:N-acetyl-L-glutamate 5-phosphotransferase | ATP + N-Acetyl-L-glutamate ⇌ ADP + n-acetylglutamyl-phosphate | cytosol | 2.7.2.8 | bin31.fa_assembly.RAST.CDS.2230_mRNA and bin31.fa_assembly.RAST.CDS.2230 | -
N-acetyl-L-glutamate-5-semialdehyde:NADP+ 5-oxidoreductase (phosphrylating) | NADPH + H+ + n-acetylglutamyl-phosphate → NADP + Phosphate + 2-Acetamido-5-oxopentanoate | cytosol | 1.2.1.38 | bin31.fa_assembly.RAST.CDS.2228_mRNA and bin31.fa_assembly.RAST.CDS.2228 | -
Agmatine amidinohydrolase | H2O + Agmatine → Urea + Putrescine | cytosol | 3.5.3.11 | bin31.fa_assembly.RAST.CDS.201 and bin31.fa_assembly.RAST.CDS.201_mRNA | -
L-glutamate 5-semialdehyde dehydratase (spontaneous) | L-Glutamate5-semialdehyde → H2O + H+ + 1-Pyrroline-5-carboxylate | cytosol | - | - | -
rxn05129 | Phosphocreatine → Phosphate + Creatinine | cytosol | - | - | -
Creatinine iminohydrolase | H2O + H+ + Creatinine ⇌ NH3 + N-Methylhydantoin | cytosol | 3.5.4.1, 3.5.4.21 | bin31.fa_assembly.RAST.CDS.844_mRNA and bin31.fa_assembly.RAST.CDS.404 and bin31.fa_assembly.RAST.CDS.404_mRNA and bin31.fa_assembly.RAST.CDS.844 | -

Subsystem: Arginine and proline metabolism